One subsystem of Lactobacillus rhamnosus strain Lrh9 (Tjmoutinho/Lactobacillus), a genome-scale metabolic model of Lacticaseibacillus rhamnosus: 4 reactions and 2 genes.
The model file names no subsystems; reactions are grouped by the subsystem or pathway that their identifiers have in BiGG, VMH, KEGG or MetaCyc, so a group may be only a fragment of its pathway.

reaction | equation | compartment | EC | gene rule | PMID
5,6,7,8-tetrahydrobiopterin:NAD+ oxidoreductase | NADH + H+ + Dihydrobiopterin <=> NAD + Tetrahydrobiopterin | cytosol | 1.5.1.34, 1.6.99.7 | 47715_._150_._peg_._2356 | -
5,6,7,8-tetrahydrobiopterin:NADP+ oxidoreductase | NADPH + H+ + Dihydrobiopterin <=> NADP + Tetrahydrobiopterin | cytosol | 1.5.1.34 | 47715_._150_._peg_._2356 | -
7,8-dihydropteroate:L-glutamate ligase (ADP-forming) | ATP + L-Glutamate + Dihydropteroate => ADP + Phosphate + H+ + Dihydrofolate | cytosol | 6.3.2.12, 6.3.2.17 | 47715_._150_._peg_._1932 and 47715_._150_._peg_._1932 | -
Tetrahydrofolate:L-glutamate gamma-ligase (ADP-forming) | ATP + L-Glutamate + Tetrahydrofolate => ADP + Phosphate + H+ + THF-L-glutamate | cytosol | 6.3.2.17 | 47715_._150_._peg_._1932 and 47715_._150_._peg_._1932 | -

Genes: 47715_._150_._peg_._2356, 47715_._150_._peg_._1932

Subsystem: Folate biosynthesis